Cardiolipin Biosynthesis CL(15:1(11Z)/16:1(11Z)/16:1(11Z)/25:0) (PW012048)

Organism: Saccharomyces cerevisiae S288C
Source: YMDB

Reactions of these enzymes among the pathway's metabolites
1. PA(15:1(11Z)/16:1(11Z)) + Hydrogen Ion + Cytidine triphosphate => Pyrophosphate + CDP-DG(15:1(11Z)/16:1(11Z)); enzyme: Phosphatidate cytidylyltransferase (CDS1), Phosphatidate cytidylyltransferase, mitochondrial (TAM41)
2. CDP-DG(15:1(11Z)/16:1(11Z)) + Glycerol 3-phosphate => PGP(15:1(11Z)/16:1(11Z)) + Hydrogen Ion + Cytidine monophosphate; enzyme: CDP-diacylglycerol--glycerol-3-phosphate 3-phosphatidyltransferase (PGS1)
3. PGP(15:1(11Z)/16:1(11Z)) + Water => Phosphate + PG(15:1(11Z)/16:1(11Z)); enzyme: Phosphatidylglycerophosphatase GEP4, mitochondrial (GEP4)
4. PG(15:1(11Z)/16:1(11Z)) + CDP-DG(16:1(11Z)/25:0) => Cytidine monophosphate + Hydrogen Ion + CL(15:1(11Z)/16:1(11Z)/16:1(11Z)/25:0); enzyme: Cardiolipin synthase (CRD1)
5. CL(15:1(11Z)/16:1(11Z)/16:1(11Z)/25:0) => 1-MLCL(0:0/16:0/16:0/16:0); enzyme: Cld1p (N1P9W4)
6. 2-MLCL(16:0/16:0/16:0/0:0) => CL(15:1(11Z)/16:1(11Z)/16:1(11Z)/25:0); enzyme: Taz1p (N1NWI7)

Proteins
Probable 1-acyl-sn-glycerol-3-phosphate acyltransferase (SLC1, YDL052C, P33333); Glycerol-3-phosphate O-acyltransferase 1 (GPT1, YBL011W, P32784); Glycerol-3-phosphate O-acyltransferase 2 (GPT2, YKR067W, P36148); Lysophospholipid acyltransferase (ALE1, YOR175C, Q08548); CDP-diacylglycerol--glycerol-3-phosphate 3-phosphatidyltransferase (PGS1, YCL004W, P25578); Phosphatidate cytidylyltransferase (CDS1, YBR029C, P38221); Cardiolipin synthase (CRD1, YDL142C, Q07560); Lipase 5 (TGL5, YOR081C, Q12043); Lipase 4 (TGL4, YKR089C, P36165); Phosphatidylglycerophosphatase GEP4, mitochondrial (GEP4, YHR100C, P38812); Taz1p (N1NWI7); Cld1p (N1P9W4); Mitochondrial distribution and morphology protein 35 (MDM35, YKL053C-A, O60200); Mitochondrial distribution and morphology protein 10 (MDM10, YAL010C, P18409); Maintenance of mitochondrial morphology protein 1 (MMM1, YLL006W, P41800); Mitochondrial distribution and morphology protein 34 (MDM34, YGL219C, P53083); Phosphatidate cytidylyltransferase, mitochondrial (TAM41, YGR046W, P53230); Protein UPS1, mitochondrial (UPS1, YLR193C, Q05776); Lysophosphatidic acid:oleoyl-CoA acyltransferase 1 (LOA1, YPR139C, Q06508); Mitochondrial distribution and morphology protein 12 (MDM12, YOL009C, Q92328)

Metabolites
Coenzyme A; Glycerol 3-phosphate; Pyrophosphate; LPA(16:0/0:0); Cytidine triphosphate; Palmityl-CoA; Dihydroxyacetone phosphate; Cytidine monophosphate; NADPH; NADP; hexadec-2-enoyl-CoA; palmitoyl-CoA; hydron; water; phosphate; PA(16:0/16:1(9Z)); CL(15:1(11Z)/16:1(11Z)/16:1(11Z)/25:0); 1-MLCL(0:0/16:0/16:0/16:0); 2-MLCL(16:0/16:0/16:0/0:0); CDP-DG(15:1(11Z)/16:1(11Z)); CDP-DG(16:1(11Z)/25:0); PA(15:1(11Z)/16:1(11Z)); PGP(15:1(11Z)/16:1(11Z)); PG(15:1(11Z)/16:1(11Z)); Glycerone phosphate